EMBL GEMs Neisseria shayeganii 871: Methylglyoxal Metabolism
Organism: Neisseria shayeganii 871
4 reactions and 3 genes.
The model file names no subsystems; reactions are grouped by the subsystem or pathway that their identifiers have in BiGG, VMH, KEGG or MetaCyc, so a group may be only a fragment of its pathway.

1. Methylglyoxal synthase, EC 4.2.3.3
   Dihydroxyacetone phosphate -> Methylglyoxal + Phosphate  (cytosol)
   Genes: none (spontaneous)

2. L-Lactaldehyde:NADP+ 1-oxidoreductase, EC 1.2.1.49
   H+ + Methylglyoxal + NADPH -> L-Lactaldehyde + NADP+  (cytosol)

3. Lactoylglutathione lyase, EC 4.4.1.5
   Reduced glutathione + Methylglyoxal -> (R)-S-Lactoylglutathione  (cytosol)
   Genes: WP_009119843.1

4. Hydroxyacylglutathione hydrolase, EC 3.1.2.6
   H2O + (R)-S-Lactoylglutathione -> Reduced glutathione + H+ + D-Lactate  (cytosol)
   Genes: WP_009120154.1 or WP_040660572.1